phospholipid biosynthesis (CL(18:1(9Z)/18:1(9Z)/14:0/16:1(9Z))) (PW001666)

Organism: Escherichia coli K-12 MG1655
Source: ECMDB

Proteins
1-acyl-sn-glycerol-3-phosphate acyltransferase (plsC, b3018, P26647); Acyl carrier protein (acpP, b1094, P0A6A8); CDP-diacylglycerol--glycerol-3-phosphate 3-phosphatidyltransferase (pgsA, b1912, P0ABF8); CDP-diacylglycerol--serine O-phosphatidyltransferase (pssA, b2585, P23830); Cardiolipin synthase C (clsC, b1046, P75919); Glycerol-3-phosphate acyltransferase (plsB, b4041, P0A7A7); Glycerol-3-phosphate dehydrogenase [NAD(P)+] (gpsA, b3608, P0A6S7); Phosphatidate cytidylyltransferase (cdsA, b0175, P0ABG1); Phosphatidylglycerophosphatase A (pgpA, b0418, P18200); Phosphatidylglycerophosphatase B (pgpB, b1278, P0A924); Phosphatidylserine decarboxylase proenzyme (psd, b4160, P0A8K1)

Metabolites
CDP-DG(19:1(9Z)/18:1(9Z)); CL(18:1(9Z)/18:1(9Z)/14:0/16:1(9Z)); Carbon dioxide; Coenzyme A; Cytidine monophosphate; Cytidine triphosphate; DG(19:1(9Z)/18:1(9Z)/0:0); Dihydroxyacetone phosphate; Ethanolamine; Glycerol 3-phosphate; Hydrogen ion; L-Serine; LPA(18:1(9Z)/0:0); NADP; NADPH; Octadecenoyl-CoA (N-C18:1CoA); PE(14:0/16:1(9Z)); PG(18:1(9Z)/18:1(9Z)); PGP(18:1(9Z)/18:1(9Z)); PS(14:0/16:1(9Z)); PS(19:iso/18:1(9Z)); Phosphate; Pyrophosphate; Stearoyl-CoA; Water

Reactions of these enzymes among the pathway's metabolites
1. Dihydroxyacetone phosphate + Hydrogen Ion + NADPH => NADP + Glycerol 3-phosphate; enzyme: Glycerol-3-phosphate dehydrogenase [NAD(P)+] (gpsA)
2. DG(19:1(9Z)/18:1(9Z)/0:0) + Hydrogen Ion + Cytidine triphosphate => Pyrophosphate + CDP-DG(19:1(9Z)/18:1(9Z)); enzyme: Phosphatidate cytidylyltransferase (cdsA)
3. CDP-DG(19:1(9Z)/18:1(9Z)) + Glycerol 3-phosphate => Hydrogen Ion + Cytidine monophosphate + PGP(18:1(9Z)/18:1(9Z)); enzyme: CDP-diacylglycerol--glycerol-3-phosphate 3-phosphatidyltransferase (pgsA)
4. PGP(18:1(9Z)/18:1(9Z)) + Water => Phosphate + PG(18:1(9Z)/18:1(9Z)); enzyme: Phosphatidylglycerophosphatase A (pgpA), Phosphatidylglycerophosphatase B (pgpB)
5. PS(14:0/16:1(9Z)) + Hydrogen Ion => Carbon dioxide + PE(14:0/16:1(9Z)); enzyme: Phosphatidylserine decarboxylase proenzyme (psd)
6. PG(18:1(9Z)/18:1(9Z)) + PE(14:0/16:1(9Z)) => CL(18:1(9Z)/18:1(9Z)/14:0/16:1(9Z)) + Ethanolamine; enzyme: Cardiolipin synthase C (clsC)